A KEGG organism pathway
Organism: Candidatus Filomicrobium marinum W (Prokaryotes > Bacteria > Alphaproteobacteria > Filomicrobium)
Genes are placed on KEGG's reference pathway by orthology. The organism may not use every step.

Interactions and regulation (reference wiring, genes placed by orthology)
- bla inhibits beta-Lactam antibiotics.
- beta-Lactam antibiotics inhibits mrcA/BN1229_v1_1351 [mrcA]/BN1229_v1_2450 [mrcA], ftsI and the complex of BN1229_v1_0400 [acrB] group (BN1229_v1_0400 [acrB], BN1229_v1_2561 [acrB], BN1229_v1_2567 [acrB], BN1229_v1_3842 [acrB]) + bepF group (bepF, BN1229_v1_0399 [acrA], BN1229_v1_2560 [acrA], BN1229_v1_2568 [acrA], BN1229_v1_3843 [acrA]) + BN1229_v1_3331 [tolC].

Genes
- nagZ (BN1229_v1_3320): Beta-hexosaminidase [K01207; EC 3.2.1.52]
- BN1229_v1_0399: Hemolysin D [K03585]
- bepF (BN1229_v1_1024): Efflux pump periplasmic linker BepF [K03585]
- BN1229_v1_2560: HlyD family secretion protein [K03585]
- BN1229_v1_2568: RND family efflux transporter, MFP subunit [K03585]
- BN1229_v1_3843: RND transporter [K03585]
- BN1229_v1_0400: Uncharacterized transporter HI_0895 [K18138]
- BN1229_v1_2561: Multidrug transporter AcrB [K18138]
- BN1229_v1_2567: Acriflavin resistance protein [K18138]
- BN1229_v1_3842: ABC transporter permease [K18138]
- BN1229_v1_3331: Channel protein TolC [K12340]
- mrcA (BN1229_v1_0026): Penicillin-binding protein 1A [Includes: Penicillin-insensitive transglycosylase; Penicillin-sensitive transpeptidase] [K05366; EC 2.4.99.28, 3.4.16.4]
- BN1229_v1_1351: Glycosyl transferase family 51 [K05366; EC 2.4.99.28, 3.4.16.4]
- BN1229_v1_2450: Penicillin-binding protein [K05366; EC 2.4.99.28, 3.4.16.4]
- ftsI (BN1229_v1_3980): Peptidoglycan glycosyltransferase (Penicillin-binding protein) [K03587; EC 3.4.16.4]
- bla (BN1229_v1_3224): Beta-lactamase OXA-5 [K17838; EC 3.5.2.6]

Name of this pathway: beta-Lactam resistance - Candidatus Filomicrobium marinum W
KEGG pathway fil01501
Class: Human Diseases > Drug resistance: antimicrobial
